blankName (saracardoso/Metabolic_Models): Transport reactions (part 17 of 21)
Organism: Homo sapiens
4034 reactions and 586 genes.

3198. Transport of Hexanoate (N-C6:0), Peroxisome
   Hexanoate (N-C6:0) [peroxisome] -> Hexanoate (N-C6:0) [cytosol] Closed in the default model.

3199. Intracellular Transport of Pacald
   phenylacetaldehyde [cytosol] -> phenylacetaldehyde [mitochondria] Closed in the default model.

3200. Transport of Homocystine
   L-Homocystine [cytosol] <-> L-Homocystine [extracellular]

3201. 3-Methoxytyramine Secretion via Secretory Vesicle (ATP Driven)
   3 3-methoxytyramine [cytosol] + 2 ATP [cytosol] + 2 H2O [cytosol] -> 2 ADP [cytosol] + 2 H+ [cytosol] + 2 Pi [cytosol] + 3 3-methoxytyramine [extracellular]
   Evidence: PMID 21749716

3202. Homocysteine Transport, Extracellular
   homocysteine [extracellular] <-> homocysteine [cytosol]
   Evidence: PMID 21749716

3203. Proton Diffusion
   H+ [extracellular] -> H+ [cytosol]
   Evidence: PMID 21749716 Closed in the default model.

3204. Thiamine Monophosphate Transport (Passive - Red Blood Cell)
   thiamin-P [extracellular] -> thiamin-P [cytosol]
   Evidence: PMID 21749716 Closed in the default model.

3205. Core4 (Mucin O-Glycan) Export
   core 4 [Golgi apparatus] -> core 4 [extracellular]
   Evidence: PMID 25901891 Closed in the default model.

3206. Core5 (Mucin O-Glycan) Export
   core 5 [Golgi apparatus] -> core 5 [extracellular]
   Evidence: PMID 25901891 Closed in the default model.

3207. Core7 (Mucin O-Glycan) Export
   core 7 [Golgi apparatus] -> core 7 [extracellular]
   Evidence: PMID 25901891 Closed in the default model.

3208. Core8 (Mucin O-Glycan) Export
   core 8 [Golgi apparatus] -> core 8 [extracellular]
   Evidence: PMID 25901891 Closed in the default model.

3209. Dst_Antigen (Mucin O-Glycan) Export
   disialyl-T antigen [Golgi apparatus] -> disialyl-T antigen [extracellular]
   Evidence: PMID 25901891

3210. De-Fuc Form of Pa6 (W/O Peptide Linkage) Transport, Lysosome to Extracellular
   de-Fuc form of PA6 (wo peptide linkage) [extracellular] <-> de-Fuc form of PA6 (wo peptide linkage) [cytosol]
   Evidence: PMID 25901891

3211. Stn_Antigen (Mucin O-Glycan) Export
   sialyl-Tn antigen [Golgi apparatus] -> sialyl-Tn antigen [extracellular]
   Evidence: PMID 25901891

3212. Transport of F1Alpha, Lysosomal, EC 6.2.1.2
   F1alpha [extracellular] <-> F1alpha [lysosome]

3213. Transport of F1Alpha, Golgi Apparatus
   F1alpha [extracellular] <-> F1alpha [Golgi apparatus]

3214. MAR08259
   F1alpha [Golgi apparatus] -> F1alpha [lysosome] Closed in the default model.

3215. Transport of gncore  1, Golgi Apparatus
   glcnac-alpha-1,4-core 1 [Golgi apparatus] -> glcnac-alpha-1,4-core 1 [cytosol] Closed in the default model.

3216. Extracellular Transport of gncore  1
   glcnac-alpha-1,4-core 1 [cytosol] -> glcnac-alpha-1,4-core 1 [extracellular] Closed in the default model.

3217. Transport of 3-(4-Hydroxyphenyl)Lactate, Mitochondrial
   4-hydroxyphenyllactate [cytosol] + H+ [cytosol] -> H+ [mitochondria] + 4-hydroxyphenyllactate [mitochondria] Closed in the default model.

3218. Transport of 3-Hydroxy-Isobutyrate, Mitochondrial
   3-hydroxyisobutyrate [mitochondria] -> 3-hydroxyisobutyrate [cytosol]

3219. Transport of 3-Hydroxy-2-Methylpropanoate, Diffusion, EC 3.1.1.4
   3-hydroxyisobutyrate [cytosol] <-> 3-hydroxyisobutyrate [extracellular]

3220. Transport of 3-Hydroxypropionate, Mitochondrial
   hydracrylate [cytosol] <-> hydracrylate [mitochondria]

3221. Transport of N-Acetyl-L-Glutamate, Mitochondrial, EC 6.2.1.2
   N-acetyl-L-glutamate [cytosol] <-> N-acetyl-L-glutamate [mitochondria]

3222. Transport of L-Homoserine, Mitochondrial
   homoserine [mitochondria] -> homoserine [cytosol] Closed in the default model.

3223. Transport of Phosphatidyl Glycerol Phosphate, Mitochondrial, EC 6.2.1.2
   PGP-CL pool [mitochondria] -> PGP-CL pool [cytosol] Closed in the default model.

3224. Transport of O-Methylhippurate, Extracellular
   O-methylhippurate [cytosol] -> O-methylhippurate [extracellular]
   Evidence: PMID 4436409 Closed in the default model.

3225. Transport of Prostaglandin E2, Mitochondrial
   prostaglandin E2 [mitochondria] -> prostaglandin E2 [cytosol] Closed in the default model.

3226. Transport of 5Alpha-Cholest-7-En-3Beta-Ol, Endoplasmatic Reticulum
   lathosterol [cytosol] <-> lathosterol [endoplasmic reticulum]

3227. Transport of Phosphatidylglycerol, Endoplasmatic Reticulum
   PG-CL pool [mitochondria] <-> PG-CL pool [cytosol]

3228. Phosphatidylglycerol Transport, EC 3.1.3.18
   PG-CL pool [extracellular] <-> PG-CL pool [cytosol]
   Evidence: PMID 2164460, 6290284

3229. Phosphatidylglycerol Transport by ABCa3
   ATP [cytosol] + H2O [cytosol] + PG-CL pool [cytosol] -> ADP [cytosol] + H+ [cytosol] + Pi [cytosol] + PG-CL pool [extracellular]
   Genes: ABCA3 Closed in the default model.

3230. Transport of Phosphorylase-Limit Dextrin
   glycogenin G4G4 [cytosol] -> glycogenin G4G4 [extracellular] Closed in the default model.

3231. Transport of 3Alpha, 7Alpha-Dihydroxy-5Beta-Cholestanate, Active Transport
   3alpha,7alpha-dihydroxy-5beta-cholestanate [cytosol] + ATP [cytosol] + H2O [cytosol] -> ADP [cytosol] + H+ [cytosol] + Pi [cytosol] + 3alpha,7alpha-dihydroxy-5beta-cholestanate [extracellular]
   Genes: ABCB11 or ABCC3 or ABCC11
   Evidence: PMID 19498215 Closed in the default model.

3232. Transport of 3Alpha, 7Alpha-Dihydroxy-5Beta-Cholestanate, Sodium Symport
   3alpha,7alpha-dihydroxy-5beta-cholestanate [cytosol] + Na+ [cytosol] <-> Na+ [extracellular] + 3alpha,7alpha-dihydroxy-5beta-cholestanate [extracellular]
   Genes: SLC10A1
   Evidence: PMID 19498215

3233. Transport of 3Alpha, 7Alpha, 12Alpha-Trihydroxy-5Beta-Cholestanoate, Active Transport
   3alpha,7alpha,12alpha-trihydroxy-5beta-cholestanate [cytosol] + ATP [cytosol] + H2O [cytosol] -> ADP [cytosol] + H+ [cytosol] + Pi [cytosol] + 3alpha,7alpha,12alpha-trihydroxy-5beta-cholestanate [extracellular]
   Genes: ABCB11 or ABCC3 or ABCC11
   Evidence: PMID 19498215 Closed in the default model.

3234. Transport of 3Alpha, 7Alpha, 12Alpha-Trihydroxy-5Beta-Cholestanoate, Sodium Symport
   3alpha,7alpha,12alpha-trihydroxy-5beta-cholestanate [cytosol] + Na+ [cytosol] <-> Na+ [extracellular] + 3alpha,7alpha,12alpha-trihydroxy-5beta-cholestanate [extracellular]
   Genes: SLC10A1
   Evidence: PMID 19498215

3235. Transport of 5Beta-Cholestane-3Alpha, 7Alpha, 26-Triol, Active Transport
   5beta-cholestane-3alpha,7alpha,26-triol [cytosol] + ATP [cytosol] + H2O [cytosol] -> ADP [cytosol] + H+ [cytosol] + Pi [cytosol] + 5beta-cholestane-3alpha,7alpha,26-triol [extracellular]
   Genes: ABCB11 or ABCC3 or ABCC11
   Evidence: PMID 19498215 Closed in the default model.

3236. Transport of 5Beta-Cholestane-3Alpha, 7Alpha, 26-Triol, Sodium Symport
   5beta-cholestane-3alpha,7alpha,26-triol [cytosol] + Na+ [cytosol] -> Na+ [extracellular] + 5beta-cholestane-3alpha,7alpha,26-triol [extracellular]
   Genes: SLC10A1
   Evidence: PMID 19498215 Closed in the default model.

3237. Transport of 7-Ketolithocholate, Active Transport
   ATP [cytosol] + H2O [cytosol] + 7-Ketolithocholate [cytosol] -> ADP [cytosol] + H+ [cytosol] + Pi [cytosol] + 7-Ketolithocholate [extracellular]
   Genes: ABCB11 or ABCC3 or ABCC11
   Evidence: PMID 19498215 Closed in the default model.

3238. Transport of 7-Ketolithocholate, Sodium Symport
   Na+ [cytosol] + 7-Ketolithocholate [cytosol] -> Na+ [extracellular] + 7-Ketolithocholate [extracellular]
   Genes: SLC10A1
   Evidence: PMID 19498215 Closed in the default model.

3239. Transport of Glycylleucine by the Apical Pept1 Amino Acid Transporters
   H+ [extracellular] + Glycylleucine [extracellular] -> H+ [cytosol] + Glycylleucine [cytosol]
   Genes: SLC15A1
   Evidence: PMID 7858848, 14965252, 14977407, 10330047

3240. Transport of Phenylpyruvate via Proton Symport
   H+ [extracellular] + phenylpyruvate [extracellular] <-> H+ [cytosol] + phenylpyruvate [cytosol]
   Genes: SLC16A7 or SLC16A3 or SLC16A1
   Evidence: PMID 4418160

3241. Transport of Phenylpyruvate via Proton Symport, Mitochondrial
   H+ [mitochondria] + phenylpyruvate [mitochondria] <-> H+ [cytosol] + phenylpyruvate [cytosol]
   Genes: MPC1 and MPC2
   Evidence: PMID 22883228, 25748677

3242. Transport 3-Methoxy-4-Hydroxymandelate, Extracellular
   vanillylmandelate [cytosol] -> vanillylmandelate [extracellular]
   Evidence: PMID 15317907

3243. Transport of Glyoxylate, Extracellular
   glyoxalate [cytosol] -> glyoxalate [extracellular]
   Evidence: PMID 17055076, 23966945

3244. 2-Methylbutyrylglycine Transport, Mitochondrial
   2-methylbutyrylglycine [mitochondria] -> 2-methylbutyrylglycine [cytosol] Closed in the default model.

3245. 3-Methyl-Crotonyl-Glycine Transport, Mitochondrial
   3-methylcrotonoylglycine [mitochondria] -> 3-methylcrotonoylglycine [cytosol] Closed in the default model.

3246. Isovalerylglycine Transport, Mitochondrial
   isovalerylglycine [mitochondria] -> isovalerylglycine [cytosol]

3247. Transport of N-Acetyl-Tyrosine into Cytosol
   N-Acetyl-Tyrosine [mitochondria] -> N-Acetyl-Tyrosine [cytosol]
   Evidence: PMID 7705801, 2507878, 11005799 Closed in the default model.

3248. Secretion of N-Acetyl-Tyrosine
   N-Acetyl-Tyrosine [cytosol] -> N-Acetyl-Tyrosine [extracellular]
   Evidence: PMID 7705801, 2507878, 11005799 Closed in the default model.

3249. Transport of Succinylacetone
   Succinylacetone [cytosol] -> Succinylacetone [extracellular]

3250. Transport of Acetyl-Vanilalanine
   N-Acetylvanilalanine [mitochondria] -> N-Acetylvanilalanine [cytosol] Closed in the default model.

3251. Secretion of Acetyl-Vanilalanine
   N-Acetylvanilalanine [cytosol] -> N-Acetylvanilalanine [extracellular] Closed in the default model.

3252. Secretion of Vanil-Lactate
   Vanil-Lactate [cytosol] -> Vanil-Lactate [extracellular] Closed in the default model.

3253. Transport of 2-Hydroxy-3-Methyl-Valerate
   2-Hydroxy-3-Methyl-Valerate [cytosol] <-> 2-Hydroxy-3-Methyl-Valerate [extracellular]

3254. Transport of 2-Hydroxy-Isovalerate
   2-Hydroxy-Isovalerate [cytosol] <-> 2-Hydroxy-Isovalerate [extracellular]

3255. Transport of 2-Methyl-3-Hydroxy-Butyrate, Mitochondrial
   2-Methyl-3-Hydroxy-Butyrate [mitochondria] -> 2-Methyl-3-Hydroxy-Butyrate [cytosol] Closed in the default model.

3256. Transport of 2-Methyl-3-Hydroxy-Butyrate, Extracellular
   2-Methyl-3-Hydroxy-Butyrate [cytosol] -> 2-Methyl-3-Hydroxy-Butyrate [extracellular] Closed in the default model.

3257. Transport of 2-Methyl-3-Oxo-Valerate, Mitochondrial
   2-Methyl-3-Oxo-Valerate [mitochondria] -> 2-Methyl-3-Oxo-Valerate [cytosol]

3258. Transport of 2-Methyl-3-Hydroxy-Valerate
   2-Methyl-3-Hydroxy-Valerate [cytosol] -> 2-Methyl-3-Hydroxy-Valerate [extracellular]

3259. Transport of 3-Hydroxy-3-Methyl-Glutarate
   3-Hydroxy-3-Methyl-Glutarate [cytosol] -> 3-Hydroxy-3-Methyl-Glutarate [extracellular]

3260. Transport of 3-Methyl-Glutaconate, Mitochondrial
   3-Methyl-Glutaconate [mitochondria] -> 3-Methyl-Glutaconate [cytosol] Closed in the default model.

3261. Transport of 3-Methyl-Glutaconate, Extracellular
   3-Methyl-Glutaconate [cytosol] -> 3-Methyl-Glutaconate [extracellular] Closed in the default model.

3262. Transport of 3-Methyl-Glutarate
   3-Methyl-Glutarate [cytosol] -> 3-Methyl-Glutarate [extracellular] Closed in the default model.

3263. Transport of Propionyl-Glycine, Mitochondrial
   Propionyl-Glycine [mitochondria] -> Propionyl-Glycine [cytosol] Closed in the default model.

3264. Transport of Propionyl-Glycine, Extracellular
   Propionyl-Glycine [cytosol] -> Propionyl-Glycine [extracellular] Closed in the default model.

3265. Transport of Mevalonate-Lactone
   Mevalonate-Lactone [cytosol] -> Mevalonate-Lactone [extracellular]
   Evidence: PMID 11522061 Closed in the default model.

3266. Transport of Tiglylglycine, Mitochondrial
   Tiglyl Glycine [mitochondria] -> Tiglyl Glycine [cytosol] Closed in the default model.

3267. Transport of Tiglylglycine, Extracellular
   Tiglyl Glycine [cytosol] -> Tiglyl Glycine [extracellular] Closed in the default model.

3268. Transport of 3-Hydroxy-Glutarate, Mitochondrial
   3-Hydroxy-Glutarate [mitochondria] -> 3-Hydroxy-Glutarate [cytosol]
   Evidence: PMID 16573641, 18348873, 16111821

3269. Transport of 3-Hydroxy-Glutarate, Extracellular
   3-Hydroxy-Glutarate [cytosol] -> 3-Hydroxy-Glutarate [extracellular]
   Evidence: PMID 16573641, 18348873, 16111821 Closed in the default model.

3270. Transport of Glutaconate, Mitochondrial
   Glutaconate [mitochondria] -> Glutaconate [cytosol]
   Evidence: PMID 15922108 Closed in the default model.

3271. Transport of Glutaconate, Extracellular
   Glutaconate [cytosol] -> Glutaconate [extracellular]
   Evidence: PMID 15922108 Closed in the default model.

3272. Transport of 3-Hydroxy-Isovalerate, Mitochondrial
   3-Hydroxyisovaleric Acid [mitochondria] -> 3-Hydroxyisovaleric Acid [cytosol]
   Evidence: PMID 4684367, 7116632 Closed in the default model.

3273. Transport of 3-Hydroxy-Isovalerate, Extracellular
   3-Hydroxyisovaleric Acid [cytosol] -> 3-Hydroxyisovaleric Acid [extracellular]
   Evidence: PMID 4684367, 7116632 Closed in the default model.

3274. Transport of 3-Hydroxy-Adipate, Peroxisomal
   3-Hydroxy-Adipate [peroxisome] -> 3-Hydroxy-Adipate [cytosol]
   Evidence: PMID 2739576

3275. Transport of 3-Hydroxy-Adipate, Extracellular
   3-Hydroxy-Adipate [cytosol] -> 3-Hydroxy-Adipate [extracellular]
   Evidence: PMID 2739576

3276. Transportof 3-Hydroxy-Sebacic Acid, Peroxisomal
   3-Hydroxy-Sebacic Acid [peroxisome] -> 3-Hydroxy-Sebacic Acid [cytosol]
   Evidence: PMID 8295400, 14708889, 1444166

3277. Transport of 3-Hydroxy-Sebacic Acid, Extracellular, EC 2.3.1.1
   3-Hydroxy-Sebacic Acid [cytosol] -> 3-Hydroxy-Sebacic Acid [extracellular]
   Evidence: PMID 8295400, 14708889, 1444166

3278. Transport of 3-Hydoxy-Suberic Acid, Peroxisomal
   3-Hydoxy-Suberic Acid [peroxisome] -> 3-Hydoxy-Suberic Acid [cytosol]
   Evidence: PMID 2001377

3279. Transport of 3-Hydoxy-Suberic Acid, Extracellular
   3-Hydoxy-Suberic Acid [cytosol] -> 3-Hydoxy-Suberic Acid [extracellular]
   Evidence: PMID 2001377

3280. Transport of 5-Hydroxy-Hexanoate, Extracellular, EC 2.6.1.2
   5-Hydroxyhexanoic Acid [cytosol] -> 5-Hydroxyhexanoic Acid [extracellular]
   Evidence: PMID 8371066 Closed in the default model.

3281. Transport of 7-Hydroxy-Octanoate, Extracellular
   7-Hydroxy-Octanoate [cytosol] -> 7-Hydroxy-Octanoate [extracellular]
   Evidence: PMID 8799296, 2094705 Closed in the default model.

3282. Transport of Ethylmalonic Acid
   Ethylmalonic Acid [cytosol] -> Ethylmalonic Acid [extracellular]
   Evidence: PMID 500826, 8283379, 22133302, 8725270 Closed in the default model.

3283. Transport of Hexanoyl-Glycine
   Hexanoyl-Glycine [cytosol] -> Hexanoyl-Glycine [extracellular]
   Evidence: PMID 500826, 8283379, 22133302, 8725270 Closed in the default model.

3284. Transport of Methyl-Succinate
   Methyl-Succinate [cytosol] -> Methyl-Succinate [extracellular]
   Evidence: PMID 8799296, 2094705 Closed in the default model.

3285. Transport of Suberyl-Glycine
   Suberyl-Glycine [cytosol] -> Suberyl-Glycine [extracellular]
   Evidence: PMID 2775902, 947635 Closed in the default model.

3286. Transport of 4-Hydroxy-Butyrate, Mitochondrial
   4-Hydroxy-Butyrate [mitochondria] -> 4-Hydroxy-Butyrate [cytosol]
   Evidence: PMID 9553943, 3126356

3287. Transport of 4-Hydroxy-Butyrate, Extracellular
   4-Hydroxy-Butyrate [cytosol] -> 4-Hydroxy-Butyrate [extracellular]
   Evidence: PMID 9553943, 3126356

3288. 1-Alkyl 2-Acylglycerol 3-Phosphocholine Transport, EC 3.6.3.44, 3.6.3.1
   1-alkyl-2-lysoglycerol-3-phosphocholine [cytosol] + ATP [cytosol] + H2O [cytosol] -> 1-alkyl-2-lysoglycerol-3-phosphocholine [extracellular] + ADP [cytosol] + H+ [cytosol] + Pi [cytosol]
   Genes: ABCB4 or ATP8B1 or ATP8B2 or ABCA1 or ATP10A
   Evidence: PMID 9070263, 11355874, 25947375 Closed in the default model.

3289. Transport of 1-Alkyl 2-Acteylglycerol 3-Phosphocholine, EC 3.6.3.44, 3.6.3.1
   2-acetyl-1-alkyl-sn-glycero-3-phosphocholine [cytosol] + ATP [cytosol] + H2O [cytosol] -> 2-acetyl-1-alkyl-sn-glycero-3-phosphocholine [extracellular] + ADP [cytosol] + H+ [cytosol] + Pi [cytosol]
   Genes: ABCB4 or ATP8B1 or ATP8B2 or ABCA1 or ATP10A
   Evidence: PMID 9070263, 11355874, 25947375 Closed in the default model.

3290. Transport of Sphingomyeline
   SM pool [cytosol] -> SM pool [extracellular] Closed in the default model.

3291. Extracellular Transport of Digalactosylceramidesulfate, Active Transport, EC 3.6.3.44
   ATP [cytosol] + digalactosylceramidesulfate [cytosol] + H2O [cytosol] -> ADP [cytosol] + digalactosylceramidesulfate [extracellular] + H+ [cytosol] + Pi [cytosol]
   Genes: ABCB1 or ABCC1

3292. Extracellular Transport of Sphingomyeline, Active Transport, EC 3.6.3.44
   ATP [cytosol] + H2O [cytosol] + SM pool [cytosol] -> ADP [cytosol] + H+ [cytosol] + Pi [cytosol] + SM pool [extracellular]
   Genes: ABCB1 or ABCC1

3293. Transport of 2-Hydroxy-Glutarate, Extracellular
   2-Hydroxy-Glutarate [cytosol] -> 2-Hydroxy-Glutarate [extracellular]
   Evidence: PMID 16573641 Closed in the default model.

3294. Transport of Glutarate, Extracellular
   Glutarate [cytosol] -> Glutarate [extracellular] Closed in the default model.

3295. Transport of 7Z, 10Z-Hexadecadienoic Acid into Cytosol
   7Z,10Z-Hexadecadienoic Acid [mitochondria] + H+ [inner mitochondria] -> H+ [mitochondria] + 7Z,10Z-Hexadecadienoic Acid [cytosol]
   Genes: UCP1
   Evidence: PMID 20388489, 18628202, 11446442, 10428973

3296. Transport of 7Z, 10Z-Hexadecadienoic Acid into Extracellular Space
   ATP [cytosol] + H2O [cytosol] + 7Z,10Z-Hexadecadienoic Acid [cytosol] -> ADP [cytosol] + H+ [cytosol] + Pi [cytosol] + 7Z,10Z-Hexadecadienoic Acid [extracellular]
   Evidence: PMID 24653705, 9831619, 5555776, 23104810

3297. Transport of 7, 10, 13-Hexadecatrienoic Acid into Cytosol
   (Z,Z,Z)-7,10,13-Hexadecatrienoic Acid [mitochondria] + H+ [inner mitochondria] -> H+ [mitochondria] + (Z,Z,Z)-7,10,13-Hexadecatrienoic Acid [cytosol]
   Genes: UCP1
   Evidence: PMID 20388489, 18628202, 11446442, 10428973

3298. Transport of 7, 10, 13-Hexadecatrienoic Acid into Extracellular Space
   ATP [cytosol] + H2O [cytosol] + (Z,Z,Z)-7,10,13-Hexadecatrienoic Acid [cytosol] -> ADP [cytosol] + H+ [cytosol] + Pi [cytosol] + (Z,Z,Z)-7,10,13-Hexadecatrienoic Acid [extracellular]
   Evidence: PMID 24653705, 9831619, 5555776, 23104810

3299. Transport of Trans-Delta-2-Heptadecanoic Acid, Mitochondrial
   Trans-Delta-2-Heptadecanoic Acid [mitochondria] + H+ [inner mitochondria] -> H+ [mitochondria] + Trans-Delta-2-Heptadecanoic Acid [cytosol]
   Genes: UCP1
   Evidence: PMID 20388489, 18628202, 11446442, 10428973

3300. Transport of Trans-Delta-2-Heptadecanoic Acid, Extracellular
   ATP [cytosol] + H2O [cytosol] + Trans-Delta-2-Heptadecanoic Acid [cytosol] -> ADP [cytosol] + H+ [cytosol] + Pi [cytosol] + Trans-Delta-2-Heptadecanoic Acid [extracellular]
   Evidence: PMID 24653705, 9831619, 5555776, 23104810

3301. Transport of Trans, Cis, Cis-2, 11, 14-Eicosatrienoic Acid
   ATP [cytosol] + H2O [cytosol] + Trans,Cis,Cis-2,11,14-Eicosatrienoic Acid [cytosol] -> ADP [cytosol] + H+ [cytosol] + Pi [cytosol] + Trans,Cis,Cis-2,11,14-Eicosatrienoic Acid [extracellular] Closed in the default model.

3302. Transport of 5, 8, 11, 14, 17-Eicosapentenoic Acid, Mitochondrial
   5,8,11,14,17-Eicosapentenoic Acid [mitochondria] + H+ [inner mitochondria] -> H+ [mitochondria] + 5,8,11,14,17-Eicosapentenoic Acid [cytosol]
   Genes: UCP1
   Evidence: PMID 20388489, 18628202, 11446442, 10428973

3303. Transport of 5, 8, 11, 14, 17-Eicosapentenoic Acid, Extracellular Space
   ATP [cytosol] + H2O [cytosol] + 5,8,11,14,17-Eicosapentenoic Acid [cytosol] -> ADP [cytosol] + H+ [cytosol] + Pi [cytosol] + 5,8,11,14,17-Eicosapentenoic Acid [extracellular]
   Evidence: PMID 24653705, 9831619, 5555776, 23104810

3304. Transport of Androst-4-Ene-3, 17-Dione, Extracellular
   4-androstene-3,17-dione [cytosol] + ATP [cytosol] + H2O [cytosol] -> ADP [cytosol] + H+ [cytosol] + Pi [cytosol] + 4-androstene-3,17-dione [extracellular]
   Genes: ABCB1
   Evidence: PMID 15290871

3305. Transport of 5Alpha-Androstane-3Alpha, 17Beta-Diol, Extracellular
   5alpha-androstane-3alpha,17beta-diol [cytosol] + ATP [cytosol] + H2O [cytosol] -> ADP [cytosol] + H+ [cytosol] + Pi [cytosol] + 5alpha-androstane-3alpha,17beta-diol [extracellular]
   Genes: ABCB1
   Evidence: PMID 15290871

3306. Transport of 2-Hydroxyestradiol-17Beta, Extracellular
   2-hydroxyestradiol-17beta [cytosol] + ATP [cytosol] + H2O [cytosol] -> ADP [cytosol] + H+ [cytosol] + Pi [cytosol] + 2-hydroxyestradiol-17beta [extracellular]
   Genes: ABCB1
   Evidence: PMID 15290871

3307. Transport of 2-Methoxyestrone, Extracellular
   2-methoxyestrone [cytosol] + ATP [cytosol] + H2O [cytosol] -> ADP [cytosol] + H+ [cytosol] + Pi [cytosol] + 2-methoxyestrone [extracellular]
   Genes: ABCB1
   Evidence: PMID 15290871

3308. Transport of 2-Methoxyestradiol-17Beta, Extracellular
   2-methoxyestradiol-17beta [cytosol] + ATP [cytosol] + H2O [cytosol] -> ADP [cytosol] + H+ [cytosol] + Pi [cytosol] + 2-methoxyestradiol-17beta [extracellular]
   Genes: ABCB1
   Evidence: PMID 15290871

3309. Transport of 21-Hydroxyallopregnanolone, Extracellular
   21-hydroxyallopregnanolone [cytosol] + ATP [cytosol] + H2O [cytosol] -> ADP [cytosol] + H+ [cytosol] + Pi [cytosol] + 21-hydroxyallopregnanolone [extracellular]
   Genes: ABCB1
   Evidence: PMID 15290871

3310. Transport of 11-Deoxycortisol, Extracellular
   11-deoxycortisol [cytosol] + ATP [cytosol] + H2O [cytosol] -> ADP [cytosol] + H+ [cytosol] + Pi [cytosol] + 11-deoxycortisol [extracellular]
   Genes: ABCB1
   Evidence: PMID 15290871

3311. Transport of 11-Deoxycorticosterone, Extracellular
   11-deoxycorticosterone [cytosol] + ATP [cytosol] + H2O [cytosol] -> ADP [cytosol] + H+ [cytosol] + Pi [cytosol] + 11-deoxycorticosterone [extracellular]
   Genes: ABCB1
   Evidence: PMID 15290871

3312. Transport of Pregnenolone, Extracellular
   ATP [cytosol] + H2O [cytosol] + pregnenolone [cytosol] -> ADP [cytosol] + H+ [cytosol] + Pi [cytosol] + pregnenolone [extracellular]
   Genes: ABCB1
   Evidence: PMID 15290871

3313. Transport of Allopregnanolone, Extracellular
   allopregnanolone [cytosol] + ATP [cytosol] + H2O [cytosol] -> ADP [cytosol] + H+ [cytosol] + Pi [cytosol] + allopregnanolone [extracellular]
   Genes: ABCB1
   Evidence: PMID 15290871

3314. Transport of 17Alpha-Hydroxyprogesterone, Extracellular
   17alpha-hydroxyprogesterone [cytosol] + ATP [cytosol] + H2O [cytosol] -> ADP [cytosol] + H+ [cytosol] + Pi [cytosol] + 17alpha-hydroxyprogesterone [extracellular]
   Genes: ABCB1
   Evidence: PMID 15290871

3315. Transport of 17Alpha-Hydroxypregnenolone, Extracellular
   17alpha-hydroxypregnenolone [cytosol] + ATP [cytosol] + H2O [cytosol] -> ADP [cytosol] + H+ [cytosol] + Pi [cytosol] + 17alpha-hydroxypregnenolone [extracellular]
   Genes: ABCB1
   Evidence: PMID 15290871

3316. Transport of 5Alpha-Pregnane-3, 20-Dione, Extracellular
   5alpha-pregnane-3,20-dione [cytosol] + ATP [cytosol] + H2O [cytosol] -> ADP [cytosol] + H+ [cytosol] + Pi [cytosol] + 5alpha-pregnane-3,20-dione [extracellular]
   Genes: ABCB1
   Evidence: PMID 15290871

3317. Transport of Pregnenolone Sulfate, Extracellular
   ATP [cytosol] + H2O [cytosol] + pregnenolone sulfate [cytosol] -> ADP [cytosol] + H+ [cytosol] + Pi [cytosol] + pregnenolone sulfate [extracellular]
   Genes: ABCB1
   Evidence: PMID 15290871

3318. Transport of 17Alpha-Hydroxypregnenolone Sulfate, Extracellular
   17alpha-hydroxypregnenolone sulfate [cytosol] + ATP [cytosol] + H2O [cytosol] -> ADP [cytosol] + H+ [cytosol] + Pi [cytosol] + 17alpha-hydroxypregnenolone sulfate [extracellular]
   Genes: ABCB1
   Evidence: PMID 15290871

3319. Transport (ATP-Dependent) into Extracellular Space, EC 3.6.3.44
   4-hydroxy-2-nonenal [cytosol] + ATP [cytosol] + H2O [cytosol] -> ADP [cytosol] + H+ [cytosol] + Pi [cytosol] + 4-hydroxy-2-nonenal [extracellular]
   Genes: ABCC1
   Evidence: PMID 17121932

3320. Transport by Glut-5 Transporter into Extracellular Space
   D-glucarate [extracellular] -> D-glucarate [cytosol]
   Genes: SLC2A5
   Evidence: PMID 23084044 Closed in the default model.

3321. 2-Hydroxyphenylacetate Proton Symport, Cytosol, EC 3.6.3.44
   2-hydroxyphenylacetate [cytosol] + H+ [cytosol] <-> H+ [extracellular] + 2-hydroxyphenylacetate [extracellular]
   Genes: SLC16A1
   Evidence: PMID 15686408

3322. N (8)-Acetylspermidinium Transport, Cytosol
   N8-acetylspermidine [cytosol] <-> N8-acetylspermidine [extracellular]
   Genes: SLC22A1
   Evidence: PMID 23851697

3323. Facilitated Diffusion Through Uniport Oct2 into Extracellular Space
   N-methylsalsolinol [cytosol] -> N-methylsalsolinol [extracellular]
   Genes: SLC22A2
   Evidence: PMID 17460754 Closed in the default model.

3324. Facilitated Diffusion Through Uniport Oct2 into Extracellular Space, EC 3.6.3.44
   salsolinol [cytosol] <-> salsolinol [extracellular]
   Genes: SLC22A2
   Evidence: PMID 17460754

3325. Transport by Monocarboxylate Transporter-2 into Extracellular Space
   H+ [extracellular] + 2-oxobutyrate [extracellular] <-> 2-oxobutyrate [cytosol] + H+ [cytosol]
   Genes: SLC16A7
   Evidence: PMID 9786900, 17502341

3326. MAR05348
   2-oxobutyrate [cytosol] + H+ [cytosol] -> 2-oxobutyrate [mitochondria] + H+ [mitochondria]
   Genes: SLC16A8 or SLC16A6 or SLC16A7 or SLC16A3 or SLC16A1 or SLC16A4 or SLC16A5
   Evidence: PMID 12107270, 12739169, 12829793, 17245649, 18375207, 8476015, 8557697, 9786900 Closed in the default model.

3327. MAR05349
   2-oxobutyrate [mitochondria] + H+ [inner mitochondria] -> 2-oxobutyrate [cytosol] + H+ [mitochondria]
   Genes: SLC16A8 or SLC16A6 or SLC16A7 or SLC16A3 or SLC16A1 or SLC16A4 or SLC16A5
   Evidence: PMID 17603022, 6240978, 7876265 Closed in the default model.

3328. Transport by ABCg2 into Extracellular Space, EC 3.6.3.44
   ATP [cytosol] + H2O [cytosol] + protoporphyrin [cytosol] -> ADP [cytosol] + H+ [cytosol] + Pi [cytosol] + protoporphyrin [extracellular]
   Genes: ABCG2
   Evidence: PMID 20705604

3329. Tyraminium Proton Symport, Cytosol, EC 3.6.3.44
   H+ [cytosol] + tyramine [cytosol] -> H+ [extracellular] + tyramine [extracellular]
   Genes: SLC29A4
   Evidence: PMID 16099839 Closed in the default model.

3330. Tyraminium Transport, Cytosol, EC 3.6.3.44
   tyramine [cytosol] <-> tyramine [extracellular]
   Genes: SLC22A2 or SLC22A3 or SLC22A1
   Evidence: PMID 16722235

3331. Tryptaminium Transport, Cytosol
   H+ [cytosol] + tryptamine [cytosol] <-> H+ [extracellular] + tryptamine [extracellular]
   Genes: SLC29A4
   Evidence: PMID 16099839, 22396231

3332. Transport by Pmat Transporter into Extracellular Space, EC 3.6.3.44
   H+ [cytosol] + N-methylsalsolinol [cytosol] -> H+ [extracellular] + N-methylsalsolinol [extracellular]
   Genes: SLC29A4
   Evidence: PMID 26376205 Closed in the default model.

3333. Transport in via Sodium Symport into Extracellular Space
   Na+ [extracellular] + selenomethionine [extracellular] -> Na+ [cytosol] + selenomethionine [cytosol]
   Genes: (CLTRN and SLC6A19) or (ACE2 and SLC6A19) or SLC38A1 or SLC38A2 or SLC22A5 or SLC6A14
   Evidence: PMID 2723818 Closed in the default model.

3334. Assumed Passive Diffusion into Extracellular Space
   selenomethionine [extracellular] <-> selenomethionine [cytosol]

3335. Transport (ATP-Dependent) into Extracellular Space
   5(S)-HEPE [cytosol] + ATP [cytosol] + H2O [cytosol] -> ADP [cytosol] + H+ [cytosol] + Pi [cytosol] + 5(S)-HEPE [extracellular]
   Genes: ABCC1 or ABCC4
   Evidence: PMID 18353444, 23945567

3336. Transport (ATP-Dependent) into Extracellular Space, EC 3.6.3.44
   5,15-DiHETE [cytosol] + ATP [cytosol] + H2O [cytosol] -> ADP [cytosol] + H+ [cytosol] + Pi [cytosol] + 5,15-DiHETE [extracellular]
   Genes: ABCC1 or ABCC4
   Evidence: PMID 18353444, 23945567

3337. Transport (ATP-Dependent) into Extracellular Space
   15-deoxy-prostaglandin J2 [cytosol] + ATP [cytosol] + H2O [cytosol] -> ADP [cytosol] + H+ [cytosol] + Pi [cytosol] + 15-deoxy-prostaglandin J2 [extracellular]
   Genes: ABCC1 or ABCC4
   Evidence: PMID 12835412, 18353444

3338. Transport (ATP-Dependent) into Extracellular Space, EC 3.6.3.44
   11-dehydro-thromboxane B2 [cytosol] + ATP [cytosol] + H2O [cytosol] -> ADP [cytosol] + H+ [cytosol] + Pi [cytosol] + 11-dehydro-thromboxane B2 [extracellular]
   Genes: ABCC1 or ABCC4
   Evidence: PMID 12835412, 18353444

3339. Transport by Ent1/Ent2 into Extracellular Space
   quinonoid dihydrobiopterin [extracellular] <-> quinonoid dihydrobiopterin [cytosol]
   Genes: SLC29A1 or SLC29A2
   Evidence: PMID 20956085

3340. Export Mediated by ATP Binding Cassette (ABC) Transporters, EC 3.6.3.44
   ATP [cytosol] + H2O [cytosol] + sphingosine-1-phosphate [cytosol] -> ADP [cytosol] + H+ [cytosol] + Pi [cytosol] + sphingosine-1-phosphate [extracellular]
   Genes: ABCC1 or ABCA1

3341. Facilitated Diffusion Through Uniport Octs Transporters into Extracellular Space
   1,3-diaminopropane [cytosol] <-> 1,3-diaminopropane [extracellular]
   Genes: SLC22A2 or SLC22A3 or SLC22A1
   Evidence: PMID 23458604, 21128598

3342. (3, 4-Dihydroxyphenyl)Acetate (Dopac) Transport, Cytosol
   3,4-dihydroxyphenylacetate [cytosol] <-> 3,4-dihydroxyphenylacetate [extracellular]
   Genes: SLC22A8 or SLC22A6
   Evidence: PMID 14737013

3343. 3, 4-Dihydroxymandelate Transport, Cytosol
   3,4-dihydroxymandelate [cytosol] <-> 3,4-dihydroxymandelate [extracellular]
   Genes: SLC22A8 or SLC22A6
   Evidence: PMID 14737013

3344. 5-Methoxytryptophol Transport, Cytosol
   5-methoxytryptophol [cytosol] <-> 5-methoxytryptophol [extracellular]
   Genes: SLC22A8 or SLC22A6
   Evidence: PMID 14737013

3345. Transport of Isobutyrylglycine into Cytosol
   isobutyrylglycine [mitochondria] -> isobutyrylglycine [cytosol]
   Evidence: PMID 20836999 Closed in the default model.

3346. Transport of Isobutyrylglycine into Extracellular Space, EC 3.1.2.2
   isobutyrylglycine [cytosol] -> isobutyrylglycine [extracellular]
   Evidence: PMID 20836999 Closed in the default model.

3347. Transport of N-Acetyl-L-Cysteine into Cytosol
   N-acetyl-L-cysteine [mitochondria] <-> N-acetyl-L-cysteine [cytosol]

3348. Transport of N-Acetyl-L-Cysteine into Extracellular Space
   N-acetyl-L-cysteine [cytosol] <-> N-acetyl-L-cysteine [extracellular]

3349. Transport of Trans-4-Coumarate, Mitochondrial
   4-coumarate [mitochondria] -> 4-coumarate [cytosol] Closed in the default model.

3350. Transport of 4-Hydroxybenzoate, Extracellular Space
   4-hydroxybenzoate [cytosol] -> 4-hydroxybenzoate [extracellular]

3351. Transport of Succinic Semialdehyde, Mitochondrial
   succinate semialdehyde [mitochondria] -> succinate semialdehyde [cytosol] Closed in the default model.

3352. Transport of Succinic Semialdehyde, Extracellular Space, EC 3.1.2.2
   succinate semialdehyde [cytosol] -> succinate semialdehyde [extracellular] Closed in the default model.

3353. Transport of 15(R)-HEPE, Endoplasmatic Reticulum, Active Transport
   15(R)-HEPE [endoplasmic reticulum] + ATP [endoplasmic reticulum] + H2O [endoplasmic reticulum] -> 15(R)-HEPE [cytosol] + ADP [endoplasmic reticulum] + H+ [endoplasmic reticulum] + Pi [endoplasmic reticulum]
   Evidence: PMID 24653705, 9831619, 5555776, 23104810 Closed in the default model.

3354. Transport of 15(R)-HEPE, Extracellular Space, Active Transport, EC 3.1.2.2
   15(R)-HEPE [cytosol] + ATP [cytosol] + H2O [cytosol] -> ADP [cytosol] + H+ [cytosol] + Pi [cytosol] + 15(R)-HEPE [extracellular]
   Evidence: PMID 24653705, 9831619, 5555776, 23104810

3355. Transport of Succinic Semialdehyde, Mitochondrial
   ecgonine-methyl ester [endoplasmic reticulum] <-> ecgonine-methyl ester [cytosol]

3356. Transport of Succinic Semialdehyde, Extracellular Space
   ecgonine-methyl ester [cytosol] <-> ecgonine-methyl ester [extracellular]

3357. Transport of 12 Hydroxy Arachidonic Acid, Endoplasmatic Reticulum, Active Transport
   12-hydroxy-arachidonate [endoplasmic reticulum] + ATP [endoplasmic reticulum] + H2O [endoplasmic reticulum] -> ADP [endoplasmic reticulum] + H+ [endoplasmic reticulum] + Pi [endoplasmic reticulum] + 12-hydroxy-arachidonate [cytosol]
   Evidence: PMID 9831619, 5555776, 23104810

3358. Transport of 12 Hydroxy Arachidonic Acid, Extracellular Space, Active Transport
   ATP [cytosol] + H2O [cytosol] + 12-hydroxy-arachidonate [cytosol] -> ADP [cytosol] + H+ [cytosol] + Pi [cytosol] + 12-hydroxy-arachidonate [extracellular]
   Evidence: PMID 9831619, 5555776, 23104810

3359. Transport of 18 Hydroxy Arachidonic Acid, Endoplasmatic Reticulum, Active Transport
   18-hydroxy-arachidonate [endoplasmic reticulum] + ATP [endoplasmic reticulum] + H2O [endoplasmic reticulum] -> ADP [endoplasmic reticulum] + H+ [endoplasmic reticulum] + Pi [endoplasmic reticulum] + 18-hydroxy-arachidonate [cytosol]
   Evidence: PMID 9831619, 5555776, 23104810

3360. Transport of 18 Hydroxy Arachidonic Acid, Extracellular Space, Active Transport
   ATP [cytosol] + H2O [cytosol] + 18-hydroxy-arachidonate [cytosol] -> ADP [cytosol] + H+ [cytosol] + Pi [cytosol] + 18-hydroxy-arachidonate [extracellular]
   Evidence: PMID 9831619, 5555776, 23104810

3361. Transport of Squalene, Endoplasmatic Reticulum, within Chylomicron
   squalene [endoplasmic reticulum] -> squalene [cytosol]
   Evidence: PMID 10998465 Closed in the default model.

3362. Transport of Squalene, Extracellular Space, within Chylomicron
   squalene [cytosol] -> squalene [extracellular]
   Evidence: PMID 10998465

3363. Transport of 5-Guanidino-2-Oxopentanoic Acid, Peroxisomal
   5-guanidino-2-oxopentanoate [peroxisome] <-> 5-guanidino-2-oxopentanoate [cytosol]

3364. Transport of 5-Guanidino-2-Oxopentanoic Acid, Extracellular
   5-guanidino-2-oxopentanoate [cytosol] <-> 5-guanidino-2-oxopentanoate [extracellular]

3365. Transport of 3Beta-Hydroxyandrost-5-En-17-One
   ATP [cytosol] + dehydroepiandrosterone [cytosol] + H2O [cytosol] -> ADP [cytosol] + H+ [cytosol] + Pi [cytosol] + dehydroepiandrosterone [extracellular]
   Evidence: PMID 15448171

3366. Transport of 16Alpha-Hydroxydehydroepiandrosterone, Endoplasmatic Reticulum
   16alpha-hydroxydehydroepiandrosterone [endoplasmic reticulum] + ATP [cytosol] + H2O [cytosol] -> ADP [cytosol] + H+ [cytosol] + Pi [cytosol] + 16alpha-hydroxydehydroepiandrosterone [cytosol]
   Evidence: PMID 15290871

3367. Transport of 16Alpha-Hydroxydehydroepiandrosterone, Extracellular
   ATP [cytosol] + H2O [cytosol] + 16alpha-hydroxydehydroepiandrosterone [cytosol] -> ADP [cytosol] + H+ [cytosol] + Pi [cytosol] + 16alpha-hydroxydehydroepiandrosterone [extracellular]
   Genes: ABCB1
   Evidence: PMID 15290871

3368. Transport of 5Alpha-Androstane-3, 17-Dione, Endoplasmatic Reticulum
   5alpha-androstane-3,17-dione [endoplasmic reticulum] + ATP [cytosol] + H2O [cytosol] -> 5alpha-androstane-3,17-dione [cytosol] + ADP [cytosol] + H+ [cytosol] + Pi [cytosol]
   Evidence: PMID 15290871

3369. Transport of 5Alpha-Androstane-3, 17-Dione, Extracellular
   5alpha-androstane-3,17-dione [cytosol] + ATP [cytosol] + H2O [cytosol] -> ADP [cytosol] + H+ [cytosol] + Pi [cytosol] + 5alpha-androstane-3,17-dione [extracellular]
   Genes: ABCB1
   Evidence: PMID 15290871

3370. Transport of Estrone, Extracellular
   ATP [cytosol] + estrone [cytosol] + H2O [cytosol] -> ADP [cytosol] + H+ [cytosol] + Pi [cytosol] + estrone [extracellular]
   Evidence: PMID 15290871, 11105986

3371. Transport of 2-Hydroxyestrone, Extracellular
   2-hydroxyestrone [cytosol] + ATP [cytosol] + H2O [cytosol] -> ADP [cytosol] + H+ [cytosol] + Pi [cytosol] + 2-hydroxyestrone [extracellular]
   Evidence: PMID 15290871, 11105986

3372. Transport of Cholesterol-Ester-Palm, Endoplasmatic Reticulum, within Lipoproteins
   cholesterol-ester-palm [endoplasmic reticulum] -> cholesterol-ester-palm [cytosol]
   Evidence: PMID 10998465 Closed in the default model.

3373. Transport of Cholesterol-Ester-Palm, Extracellular Space, within Lipoproteins
   cholesterol-ester-palm [cytosol] -> cholesterol-ester-palm [extracellular]
   Evidence: PMID 10998465 Closed in the default model.

3374. Transport of (24S)-24-Hydroxycholesterol, Endoplasmatic Reticulum, within Lipoproteins
   24-hydroxycholesterol [endoplasmic reticulum] -> 24-hydroxycholesterol [cytosol]
   Evidence: PMID 10998465 Closed in the default model.

3375. Transport of (24S)-24-Hydroxycholesterol, Extracellular Space, within Lipoproteins
   24-hydroxycholesterol [cytosol] -> 24-hydroxycholesterol [extracellular]
   Evidence: PMID 10998465